Pathway: Metabolic pathways - Sulfobacillus thermotolerans (part 5 of 7)
KEGG pathway sthr01100
Organism: Sulfobacillus thermotolerans (Prokaryotes > Bacteria > Clostridia > Sulfobacillus)
The steps and any description are KEGG's general ones. This genome's genes are matched to them by orthology.

Further reactions:
  Coenzyme M 7-mercaptoheptanoylthreonine-phosphate heterodisulfide <=> Coenzyme B + Coenzyme M. Coenzyme B + Coenzyme M + 2 Coenzyme F420 + 2 Reduced ferredoxin + 2 H+ <=> Coenzyme M 7-mercaptoheptanoylthreonine-phosphate heterodisulfide + 2 Reduced coenzyme F420 + 2 Oxidized ferredoxin (R11928, EC 1.8.98.4). Catalysed by heterodisulfide reductase subunit A2: BXT84_01310; heterodisulfide reductase subunit B2: BXT84_01295, BXT84_01315, BXT84_06255; heterodisulfide reductase subunit C2: BXT84_01300, BXT84_01320, BXT84_06250.
  Coenzyme M 7-mercaptoheptanoylthreonine-phosphate heterodisulfide <=> Coenzyme B + Coenzyme M. Coenzyme B + Coenzyme M + 2 Reduced ferredoxin + 2 H+ <=> Coenzyme M 7-mercaptoheptanoylthreonine-phosphate heterodisulfide + 2 Oxidized ferredoxin + 2 Hydrogen (R11943, EC 1.8.98.5). Catalysed by heterodisulfide reductase subunit A2: BXT84_01310; heterodisulfide reductase subunit B2: BXT84_01295, BXT84_01315, BXT84_06255; heterodisulfide reductase subunit C2: BXT84_01300, BXT84_01320, BXT84_06250.
  Coenzyme M 7-mercaptoheptanoylthreonine-phosphate heterodisulfide <=> Coenzyme B + Coenzyme M. Coenzyme B + Coenzyme M + 2 Reduced ferredoxin + 2 CO2 + 2 H+ <=> Coenzyme M 7-mercaptoheptanoylthreonine-phosphate heterodisulfide + 2 Oxidized ferredoxin + 2 Formate (R11944, EC 1.8.98.6). Catalysed by heterodisulfide reductase subunit A2: BXT84_01310; heterodisulfide reductase subunit B2: BXT84_01295, BXT84_01315, BXT84_06255; heterodisulfide reductase subunit C2: BXT84_01300, BXT84_01320, BXT84_06250.
  Anthraniloyl-CoA <=> 2-Methylquinolin-4-ol. Anthraniloyl-CoA + 2 Malonyl-CoA <=> 2-Methylquinolin-4-ol + 3 CO2 + 3 CoA (R12049, EC 2.3.1.-). Catalysed by acyl carrier protein: BXT84_11725.
  Indoleglycerol phosphate <=> Indole. Indoleglycerol phosphate <=> Indole + D-Glyceraldehyde 3-phosphate (R02340, EC 4.2.1.20). Catalysed by tryptophan synthase alpha chain: BXT84_11490; tryptophan synthase beta chain: BXT84_11485.
  Acetate <=> Acetyl phosphate. ATP + Acetate <=> ADP + Acetyl phosphate (R00315, EC 2.7.2.1). Catalysed by acetate kinase: BXT84_13700.
  Acetate <=> Acetyl-CoA. ATP + Acetate + CoA <=> AMP + Diphosphate + Acetyl-CoA (R00235, EC 6.2.1.1). Catalysed by acetyl-CoA synthetase: BXT84_06095, BXT84_07480, BXT84_08040, BXT84_10020, BXT84_12030.
  5,10-Methylenetetrahydrofolate <=> 5-Methyltetrahydrofolate. 5-Methyltetrahydrofolate + NAD+ <=> 5,10-Methylenetetrahydrofolate + NADH + H+ (R07168, EC 1.5.1.54). Catalysed by methionine synthase / methylenetetrahydrofolate reductase (NADH): BXT84_11910.
  D-Glyceraldehyde 3-phosphate <=> 3-Phospho-D-glycerate. D-Glyceraldehyde 3-phosphate + NADP+ + H2O <=> 3-Phospho-D-glycerate + NADPH + H+ (R01058, EC 1.2.1.9). Catalysed by glyceraldehyde-3-phosphate dehydrogenase (NADP+): BXT84_07925.
  Cadaverine <=> 5-Aminopentanal. Cadaverine + 2-Oxoglutarate <=> 5-Aminopentanal + L-Glutamate (R12214, EC 2.6.1.82). Catalysed by putrescine aminotransferase: BXT84_06685, BXT84_15820.
  2-trans,6-trans-Farnesal <=> Farnesoic acid. 2-trans,6-trans-Farnesal + NAD+ + H2O <=> Farnesoic acid + NADH + H+ (R08146, EC 1.2.1.3). Catalysed by aldehyde dehydrogenase (NAD+): BXT84_07630.
  Carbamoyl phosphate <=> N-Carbamoyl-L-aspartate. Carbamoyl phosphate + L-Aspartate <=> Orthophosphate + N-Carbamoyl-L-aspartate (R01397, EC 2.1.3.2). Catalysed by aspartate carbamoyltransferase catalytic subunit: BXT84_11115.
  N-Carbamoyl-L-aspartate <=> (S)-Dihydroorotate. (S)-Dihydroorotate + H2O <=> N-Carbamoyl-L-aspartate (R01993, EC 3.5.2.3). Catalysed by dihydroorotase: BXT84_11100, BXT84_11120.
  (S)-Dihydroorotate <=> Orotate. (S)-Dihydroorotate + NAD+ <=> Orotate + H+ + NADH (R01869, EC 1.3.1.14). Catalysed by dihydroorotate dehydrogenase electron transfer subunit: BXT84_03440, BXT84_11135.
  Orotate + 5-Phospho-alpha-D-ribose 1-diphosphate <=> Orotidine 5'-phosphate. Orotidine 5'-phosphate + Diphosphate <=> Orotate + 5-Phospho-alpha-D-ribose 1-diphosphate (R01870, EC 2.4.2.10). Catalysed by orotate phosphoribosyltransferase: BXT84_11150.
  Orotidine 5'-phosphate <=> UMP. Orotidine 5'-phosphate <=> UMP + CO2 (R00965, EC 4.1.1.23). Catalysed by orotidine-5'-phosphate decarboxylase: BXT84_11145.
  (S)-Malate <=> Glyoxylate. (S)-Malate + CoA <=> Acetyl-CoA + H2O + Glyoxylate (R00472, EC 2.3.3.9). Catalysed by malate synthase: BXT84_05220.
  (S)-Allantoin <=> Allantoate. (S)-Allantoin + H2O <=> Allantoate (R02425, EC 3.5.2.5). Catalysed by allantoinase: BXT84_09450.
  Amylose <=> Starch (R02110, EC 2.4.1.18). Catalysed by 1,4-alpha-glucan branching enzyme: BXT84_11965.
  L-Threonine <=> 2-Oxobutanoate. L-Threonine <=> 2-Oxobutanoate + Ammonia (R00996, EC 4.3.1.19). Catalysed by threonine dehydratase: BXT84_01505.
  L-Arginine <=> L-Ornithine + Urea. L-Arginine + H2O <=> L-Ornithine + Urea (R00551, EC 3.5.3.1). Catalysed by arginase: BXT84_02690.
  3-Oxopropanoate <=> Acetyl-CoA. 3-Oxopropanoate + CoA + NAD+ <=> Acetyl-CoA + CO2 + NADH + H+ (R00705, EC 1.2.1.18, 1.2.1.27). Catalysed by malonate-semialdehyde dehydrogenase (acetylating) / methylmalonate-semialdehyde dehydrogenase: BXT84_08065.
  3-Oxopropanoate <=> Acetyl-CoA. 3-Oxopropanoate + CoA + NADP+ <=> Acetyl-CoA + CO2 + NADPH + H+ (R00706, EC 1.2.1.18). Catalysed by malonate-semialdehyde dehydrogenase (acetylating) / methylmalonate-semialdehyde dehydrogenase: BXT84_08065.
  O-Phospho-L-homoserine <=> L-Threonine. O-Phospho-L-homoserine + H2O <=> L-Threonine + Orthophosphate (R01466, EC 4.2.3.1). Catalysed by threonine synthase: BXT84_12055.
  Cyclohexane-1-carboxylate <=> Cyclohexane-1-carbonyl-CoA. Cyclohexane-1-carboxylate + CoA + ATP <=> Cyclohexane-1-carbonyl-CoA + AMP + Diphosphate (R05620, EC 6.2.1.-). Catalysed by cyclohexanecarboxylate-CoA ligase: BXT84_09505, BXT84_09595.
  (GalNAc)2 (GlcA)1 (S)1 <=> DWA-2. G13043 + H2O <=> DWA-2 + N-Acetylgalactosamine (R07824, EC 3.2.1.35). Catalysed by hyaluronoglucosaminidase: BXT84_12015.
  GTP <=> (8S)-3',8-Cyclo-7,8-dihydroguanosine 5'-triphosphate. GTP + S-Adenosyl-L-methionine + Reduced acceptor <=> (8S)-3',8-Cyclo-7,8-dihydroguanosine 5'-triphosphate + 5'-Deoxyadenosine + L-Methionine + Acceptor (R09394, EC 4.1.99.22). Catalysed by GTP 3',8-cyclase: BXT84_04575.
  Precursor Z <=> Molybdopterin. Precursor Z + 2 Thiocarboxy-[sulfur-carrier protein] <=> Molybdopterin + 2 Sulfur-carrier protein (R09395, EC 2.8.1.12). Catalysed by molybdopterin synthase catalytic subunit: BXT84_05000.
  Adenylated molybdopterin <=> Molybdoenzyme molybdenum cofactor. Adenylated molybdopterin + Molybdate <=> Molybdoenzyme molybdenum cofactor + AMP + H2O (R09735, EC 2.10.1.1). Catalysed by molybdopterin molybdotransferase: BXT84_01905, BXT84_02730.
  L-Serine <=> Pyruvate. L-Serine <=> Pyruvate + Ammonia (R00220, EC 4.3.1.19). Catalysed by threonine dehydratase: BXT84_01505.
  3-Aminopropanal <=> beta-Alanine. 3-Aminopropanal + NAD+ + H2O <=> beta-Alanine + NADH + H+ (R00904, EC 1.2.1.3). Catalysed by aldehyde dehydrogenase (NAD+): BXT84_07630.
  N4-Acetylaminobutanal <=> 4-Acetamidobutanoate. N4-Acetylaminobutanal + NAD+ + H2O <=> 4-Acetamidobutanoate + NADH + H+ (R05050, EC 1.2.1.3). Catalysed by aldehyde dehydrogenase (NAD+): BXT84_07630.
  Sulfate <=> Adenylyl sulfate. ATP + Sulfate <=> Diphosphate + Adenylyl sulfate (R00529, EC 2.7.7.4). Catalysed by sulfate adenylyltransferase: BXT84_07895.
  3'-Phosphoadenylyl sulfate <=> Sulfite. Thioredoxin + 3'-Phosphoadenylyl sulfate <=> Thioredoxin disulfide + Sulfite + Adenosine 3',5'-bisphosphate (R02021, EC 1.8.4.8). Catalysed by phosphoadenosine phosphosulfate reductase: BXT84_07900.
  1-Acyl-sn-glycerol 3-phosphate <=> Phosphatidate. Phosphatidate + CoA <=> 1-Acyl-sn-glycerol 3-phosphate + Acyl-CoA (R02241, EC 2.3.1.51). Catalysed by 1-acyl-sn-glycerol-3-phosphate acyltransferase: BXT84_06600.
  2,5-Dioxopentanoate <=> 2-Oxoglutarate. 2,5-Dioxopentanoate + NADP+ + H2O <=> 2-Oxoglutarate + NADPH + H+ (R00264, EC 1.2.1.3). Catalysed by aldehyde dehydrogenase (NAD+): BXT84_07630.
  (S)-1-Pyrroline-5-carboxylate <=> L-Proline. L-Proline + NAD+ <=> (S)-1-Pyrroline-5-carboxylate + NADH + H+ (R01248, EC 1.5.1.2). Catalysed by pyrroline-5-carboxylate reductase: BXT84_09150.
  1,6-Anhydro-N-acetyl-beta-muramate <=> N-Acetylmuramic acid 6-phosphate. ATP + 1,6-Anhydro-N-acetyl-beta-muramate + H2O <=> ADP + N-Acetylmuramic acid 6-phosphate (R12755, EC 2.7.1.170). Catalysed by anhydro-N-acetylmuramic acid kinase: BXT84_03105, BXT84_06120.
  3-Phospho-D-glycerate <=> 3-Phosphonooxypyruvate. 3-Phospho-D-glycerate + NAD+ <=> 3-Phosphonooxypyruvate + NADH + H+ (R01513, EC 1.1.1.95). Catalysed by D-3-phosphoglycerate dehydrogenase / 2-oxoglutarate reductase: BXT84_08460.
  Phosphatidate <=> CDP-diacylglycerol. CTP + Phosphatidate <=> Diphosphate + CDP-diacylglycerol (R01799, EC 2.7.7.41). Catalysed by phosphatidate cytidylyltransferase: BXT84_06845.
  Fe-coproporphyrin III <=> Heme. Fe-coproporphyrin III + 2 S-Adenosyl-L-methionine <=> Heme + 2 CO2 + 2 5'-Deoxyadenosine + 2 L-Methionine (R12002, EC 1.3.98.6). Catalysed by AdoMet-dependent heme synthase: BXT84_14455.
  Dihydrolipoylprotein <=> Enzyme N6-(dihydrolipoyl)lysine. Dihydrolipoylprotein + Lipoyl-carrier protein E2 <=> Glycine cleavage system H + Enzyme N6-(dihydrolipoyl)lysine (R12432, EC 2.3.1.204). Catalysed by lipoyl-[GcvH]:protein N-lipoyltransferase: BXT84_04545.
  L-Arogenate <=> L-Phenylalanine. L-Arogenate <=> L-Phenylalanine + H2O + CO2 (R00691, EC 4.2.1.51). Catalysed by prephenate dehydratase: BXT84_09790.
  Betaine aldehyde <=> Betaine. Betaine aldehyde + NAD+ + H2O <=> Betaine + NADH + 2 H+ (R02565, EC 1.2.1.8). Catalysed by betaine-aldehyde dehydrogenase: BXT84_15810, BXT84_15830.
  Betaine aldehyde <=> Betaine. Betaine aldehyde + NADP+ + H2O <=> Betaine + NADPH + 2 H+ (R02566, EC 1.2.1.8). Catalysed by betaine-aldehyde dehydrogenase: BXT84_15810, BXT84_15830.
  D-Glucose 1-phosphate <=> D-Glucose 6-phosphate (R08639, EC 5.4.2.2). Catalysed by phosphomannomutase / phosphoglucomutase: BXT84_13110.
  Hexadecanoic acid <=> Palmitoyl-CoA. ATP + Hexadecanoic acid + CoA <=> AMP + Palmitoyl-CoA + Diphosphate (R01280, EC 6.2.1.3). Catalysed by long-chain-fatty-acid---CoA ligase: BXT84_01155, BXT84_11865.
  Ubiquinone + NADH + H+ => Ubiquinol + NAD+. Ubiquinone + NADH + H+ + 4 H+ <=> Ubiquinol + NAD+ + 4 H+ (R11945, EC 7.1.1.2). Catalysed by NADH-quinone oxidoreductase subunit A: BXT84_03540, BXT84_08205; NADH-quinone oxidoreductase subunit B: BXT84_03535; NADH-quinone oxidoreductase subunit C: BXT84_03530, BXT84_08215; NADH-quinone oxidoreductase subunit D: BXT84_03525, BXT84_08220; NADH-quinone oxidoreductase subunit E: BXT84_08225, BXT84_15715; NADH-quinone oxidoreductase subunit F: BXT84_08230, BXT84_15710; NADH-quinone oxidoreductase subunit G: BXT84_08235; NADH-quinone oxidoreductase subunit H: BXT84_03520, BXT84_08240; NADH-quinone oxidoreductase subunit I: BXT84_03515, BXT84_08245; NADH-quinone oxidoreductase subunit J: BXT84_03510, BXT84_08250; NADH-quinone oxidoreductase subunit K: BXT84_03505, BXT84_08255; NADH-quinone oxidoreductase subunit L: BXT84_03500, BXT84_08260; NADH-quinone oxidoreductase subunit M: BXT84_08265; NADH-quinone oxidoreductase subunit N: BXT84_03490, BXT84_08270; NAD(P)H-quinone oxidoreductase subunit 4: BXT84_03495.
  D-Ribose 5-phosphate <=> 5-Phospho-alpha-D-ribose 1-diphosphate. ATP + D-Ribose 5-phosphate <=> AMP + 5-Phospho-alpha-D-ribose 1-diphosphate (R01049, EC 2.7.6.1). Catalysed by ribose-phosphate pyrophosphokinase: BXT84_01520, BXT84_06350.
  D-Ribose 5-phosphate + D-Glyceraldehyde 3-phosphate + L-Glutamine <=> Pyridoxal phosphate. D-Ribose 5-phosphate + D-Glyceraldehyde 3-phosphate + L-Glutamine <=> Pyridoxal phosphate + L-Glutamate + 3 H2O + Orthophosphate (R10089, EC 4.3.3.6). Catalysed by pyridoxal 5'-phosphate synthase pdxS subunit: BXT84_00215; pyridoxal 5'-phosphate synthase pdxT subunit: BXT84_00210.
  2-Oxoadipate <=> Glutaryl-CoA. 2-Oxoadipate + CoA + NAD+ <=> Glutaryl-CoA + CO2 + NADH + H+ (R01933, EC 1.2.1.-). Catalysed by dihydrolipoyl dehydrogenase: BXT84_00975, BXT84_01035, BXT84_01885, BXT84_13485; 2-oxoglutarate dehydrogenase E2 component (dihydrolipoamide succinyltransferase): BXT84_08400.
  Malonyl-[acyl-carrier protein] + Hexadecanoyl-[acp] <=> 3-Oxostearoyl-[acp]. Hexadecanoyl-[acp] + Malonyl-[acyl-carrier protein] <=> 3-Oxostearoyl-[acp] + Acyl-carrier protein + CO2 (R07762, EC 2.3.1.179). Catalysed by 3-oxoacyl-[acyl-carrier-protein] synthase II: BXT84_09600, BXT84_11730.
  3-Oxostearoyl-[acp] <=> (3R)-3-Hydroxyoctadecanoyl-[acyl-carrier protein]. 3-Oxostearoyl-[acp] + NADPH + H+ <=> (3R)-3-Hydroxyoctadecanoyl-[acyl-carrier protein] + NADP+ (R07763, EC 1.1.1.100). Catalysed by 3-oxoacyl-[acyl-carrier protein] reductase: BXT84_03800, BXT84_05320, BXT84_06035, BXT84_07595, BXT84_08025, BXT84_11720, BXT84_11935, BXT84_15800.
  (2E)-Octadecenoyl-[acp] <=> Octadecanoyl-[acyl-carrier protein]. (2E)-Octadecenoyl-[acp] + NADH + H+ <=> Octadecanoyl-[acyl-carrier protein] + NAD+ (R07765, EC 1.3.1.9). Catalysed by enoyl-[acyl-carrier protein] reductase I: BXT84_10095.
  Octanoic acid <=> [Lipoyl-carrier protein E2]-N6-octanoyl-L-lysine. ATP + Octanoic acid + Lipoyl-carrier protein E2 <=> [Lipoyl-carrier protein E2]-N6-octanoyl-L-lysine + AMP + Diphosphate (R12429, EC 6.3.1.20). Catalysed by lipoate---protein ligase: BXT84_01345, BXT84_06320, BXT84_07685, BXT84_07695, BXT84_15610.
  CoA <=> Acyl-carrier protein. CoA + Apo-[acyl-carrier protein] <=> Adenosine 3',5'-bisphosphate + Acyl-carrier protein (R01625, EC 2.7.8.7). Catalysed by holo-[acyl-carrier protein] synthase: BXT84_08485.
  Pantetheine 4'-phosphate <=> Dephospho-CoA. Dephospho-CoA + H2O <=> Pantetheine 4'-phosphate + AMP (R03036, EC 3.6.1.9). Catalysed by nucleoside triphosphate diphosphatase: BXT84_01565.
  Hexadecanoyl-[acp] <=> Hexadecenoyl-[acyl-carrier protein]. Hexadecanoyl-[acp] + 2 Reduced ferredoxin + Oxygen + 2 H+ <=> Hexadecenoyl-[acyl-carrier protein] + 2 Oxidized ferredoxin + 2 H2O (R08161, EC 1.14.19.2). Catalysed by acyl-[acyl-carrier protein] desaturase: BXT84_13860.
  Acetoacetyl-CoA <=> Acetoacetate. ATP + Acetoacetate + CoA <=> AMP + Diphosphate + Acetoacetyl-CoA (R01357, EC 6.2.1.16). Catalysed by acetoacetyl-CoA synthetase: BXT84_05955.
  Acetoacetyl-CoA <=> (S)-3-Hydroxybutanoyl-CoA. (S)-3-Hydroxybutanoyl-CoA + NADP+ <=> Acetoacetyl-CoA + NADPH + H+ (R01976, EC 1.1.1.157). Catalysed by 3-hydroxybutyryl-CoA dehydrogenase: BXT84_01140, BXT84_08595, BXT84_10100.
  3-Oxopropanoate <=> beta-Alanine. beta-Alanine + 2-Oxoglutarate <=> 3-Oxopropanoate + L-Glutamate (R00908, EC 2.6.1.19). Catalysed by 4-aminobutyrate aminotransferase: BXT84_08070; 4-aminobutyrate aminotransferase / (S)-3-amino-2-methylpropionate transaminase / 5-aminovalerate transaminase: BXT84_12085.
  Propanoyl-CoA <=> 2-Methylacetoacetyl-CoA. Propanoyl-CoA + Acetyl-CoA <=> CoA + 2-Methylacetoacetyl-CoA (R00927, EC 2.3.1.16). Catalysed by acetyl-CoA acyltransferase: BXT84_07390.
  Propanoyl-CoA <=> Enzyme N6-(S-propyldihydrolipoyl)lysine. Propanoyl-CoA + Enzyme N6-(dihydrolipoyl)lysine <=> CoA + Enzyme N6-(S-propyldihydrolipoyl)lysine (R10998, EC 2.3.1.168). Catalysed by 2-oxoisovalerate dehydrogenase E2 component (dihydrolipoyl transacylase): BXT84_00995.
  2,5-Dichloro-4-oxohex-2-enedioate <=> 2,5-Dichloro-carboxymethylenebut-2-en-4-olide. 2,5-Dichloro-carboxymethylenebut-2-en-4-olide + H2O <=> 2,5-Dichloro-4-oxohex-2-enedioate (R06835, EC 3.1.1.45). Catalysed by carboxymethylenebutenolidase: BXT84_15615.
  L-Glutamate <=> L-Glutamine. L-Glutamine + H2O <=> L-Glutamate + Ammonia (R00256, EC 3.5.1.2, 6.3.5.5). Catalysed by carbamoyl-phosphate synthase large subunit: BXT84_11130; carbamoyl-phosphate synthase small subunit: BXT84_11125; phosphoribosylformylglycinamidine synthase subunit PurQ / glutaminase: BXT84_08670.
  L-Glutamate <=> D-Glutamate (R00260, EC 5.1.1.3). Catalysed by glutamate racemase: BXT84_07115.
  2-Oxoglutarate <=> L-Glutamate. 2 L-Glutamate + NADP+ <=> L-Glutamine + 2-Oxoglutarate + NADPH + H+ (R00114, EC 1.4.1.13). Catalysed by glutamate synthase (NADPH) large chain: BXT84_12035.
  L-Glutamate <=> (S)-1-Pyrroline-5-carboxylate. (S)-1-Pyrroline-5-carboxylate + NAD+ + 2 H2O <=> L-Glutamate + NADH + H+ (R00707, EC 1.2.1.88). Catalysed by 1-pyrroline-5-carboxylate dehydrogenase: BXT84_01230.
  2-Oxoglutarate <=> L-Glutamate. L-Glutamate + NAD+ + H2O <=> 2-Oxoglutarate + Ammonia + NADH + H+ (R00243, EC 1.4.1.2). Catalysed by glutamate dehydrogenase: BXT84_10235.
  Glyoxylate <=> 2-Hydroxy-3-oxopropanoate. 2 Glyoxylate <=> 2-Hydroxy-3-oxopropanoate + CO2 (R00013, EC 4.1.1.47). Catalysed by tartronate-semialdehyde synthase: BXT84_05185.
  Glyoxylate <=> Glycolate. Glycolate + NADP+ <=> Glyoxylate + NADPH + H+ (R00465, EC 1.1.1.79). Catalysed by glyoxylate/hydroxypyruvate/2-ketogluconate reductase: BXT84_12590.
  (4R)-4-Hydroxy-2-oxoglutarate <=> L-erythro-4-Hydroxyglutamate. L-erythro-4-Hydroxyglutamate + 2-Oxoglutarate <=> (4R)-4-Hydroxy-2-oxoglutarate + L-Glutamate (R05052, EC 2.6.1.1). Catalysed by aspartate aminotransferase: BXT84_11220.
  L-erythro-4-Hydroxyglutamate <=> L-1-Pyrroline-3-hydroxy-5-carboxylate. L-1-Pyrroline-3-hydroxy-5-carboxylate + NAD+ + 2 H2O <=> L-erythro-4-Hydroxyglutamate + NADH + H+ (R04444, EC 1.2.1.88). Catalysed by 1-pyrroline-5-carboxylate dehydrogenase: BXT84_01230.
  L-erythro-4-Hydroxyglutamate <=> L-1-Pyrroline-3-hydroxy-5-carboxylate. L-1-Pyrroline-3-hydroxy-5-carboxylate + NADP+ + 2 H2O <=> L-erythro-4-Hydroxyglutamate + NADPH + H+ (R04445, EC 1.2.1.88). Catalysed by 1-pyrroline-5-carboxylate dehydrogenase: BXT84_01230.
  L-erythro-4-Hydroxyglutamate <=> L-4-Hydroxyglutamate semialdehyde. L-erythro-4-Hydroxyglutamate + NADH + H+ <=> L-4-Hydroxyglutamate semialdehyde + NAD+ + H2O (R05051, EC 1.2.1.88). Catalysed by 1-pyrroline-5-carboxylate dehydrogenase: BXT84_01230.
  (4R)-4-Hydroxy-2-oxoglutarate <=> L-erythro-4-Hydroxyglutamate. D-Aspartate + (4R)-4-Hydroxy-2-oxoglutarate <=> Oxaloacetate + L-erythro-4-Hydroxyglutamate (R05053, EC 2.6.1.21). Catalysed by D-alanine transaminase: BXT84_11175.
  Glyoxylate <=> Glycolate. Glycolate + Acceptor <=> Glyoxylate + Reduced acceptor (R00476, EC 1.1.99.14). Catalysed by glycolate dehydrogenase FAD-linked subunit: BXT84_05210, BXT84_10365, BXT84_12115, BXT84_12210; glycolate dehydrogenase FAD-binding subunit: BXT84_05200; glycolate dehydrogenase iron-sulfur subunit: BXT84_05205.
  L-Serine + Glyoxylate <=> Glycine + Hydroxypyruvate. L-Serine + Pyruvate <=> Hydroxypyruvate + L-Alanine (R00585, EC 2.6.1.51). Catalysed by alanine-glyoxylate transaminase / serine-glyoxylate transaminase / serine-pyruvate transaminase: BXT84_08465.
  Hydroxypyruvate <=> 2-Hydroxy-3-oxopropanoate (R01394, EC 5.3.1.22). Catalysed by hydroxypyruvate isomerase: BXT84_05190.
  Glycine <=> L-Threonine. L-Threonine <=> Glycine + Acetaldehyde (R00751, EC 4.1.2.48). Catalysed by threonine aldolase: BXT84_05550.
  L-Aspartate <=> D-Aspartate (R00491, EC 5.1.1.13). Catalysed by aspartate racemase: BXT84_13635.
  Acetate <=> Acetyl adenylate. ATP + Acetate <=> Diphosphate + Acetyl adenylate (R00316, EC 6.2.1.1). Catalysed by acetyl-CoA synthetase: BXT84_06095, BXT84_07480, BXT84_08040, BXT84_10020, BXT84_12030.
  Acetyl adenylate <=> Acetyl-CoA. Acetyl adenylate + CoA <=> AMP + Acetyl-CoA (R00236, EC 6.2.1.1). Catalysed by acetyl-CoA synthetase: BXT84_06095, BXT84_07480, BXT84_08040, BXT84_10020, BXT84_12030.
  Acetaldehyde <=> Acetate. Acetaldehyde + NAD+ + H2O <=> Acetate + NADH + H+ (R00710, EC 1.2.1.3). Catalysed by aldehyde dehydrogenase (NAD+): BXT84_07630.
  Pyruvate <=> (R)-Lactate. (R)-Lactate + 2 Ferricytochrome c <=> Pyruvate + 2 Ferrocytochrome c + 2 H+ (R00197, EC 1.1.2.4). Catalysed by D-lactate dehydrogenase (cytochrome): BXT84_09325.
  Pyruvate <=> L-Cysteine. L-Cysteine + H2O <=> Hydrogen sulfide + Pyruvate + Ammonia (R00782, EC 4.4.1.13). Catalysed by cysteine-S-conjugate beta-lyase: BXT84_11880, BXT84_12350.
  L-Cystine <=> Thiocysteine. L-Cystine + H2O <=> Pyruvate + Ammonia + Thiocysteine (R02408, EC 4.4.1.13). Catalysed by cysteine-S-conjugate beta-lyase: BXT84_11880, BXT84_12350.
  L-Cysteate <=> 3-Sulfopyruvate. L-Cysteate + 2-Oxoglutarate <=> 3-Sulfopyruvate + L-Glutamate (R02433, EC 2.6.1.1). Catalysed by aspartate aminotransferase: BXT84_11220.
  Pyruvate <=> D-Alanine. D-Alanine + 2-Oxoglutarate <=> Pyruvate + D-Glutamate (R01148, EC 2.6.1.21). Catalysed by D-alanine transaminase: BXT84_11175.
  D-Alanine <=> D-Alanyl-D-alanine. ATP + 2 D-Alanine <=> ADP + Orthophosphate + D-Alanyl-D-alanine (R01150, EC 6.3.2.4). Catalysed by D-alanine-D-alanine ligase: BXT84_00335.
  Pyruvate <=> D-Alanine. D-Amino acid + Pyruvate <=> 2-Oxo acid + D-Alanine (R01344, EC 2.6.1.21). Catalysed by D-alanine transaminase: BXT84_11175.
  Pyruvate <=> Mercaptopyruvate. Mercaptopyruvate + Thioredoxin <=> Hydrogen sulfide + Pyruvate + Thioredoxin disulfide (R03105, EC 2.8.1.2). Catalysed by thiosulfate/3-mercaptopyruvate sulfurtransferase: BXT84_06385.
  3-Sulfinylpyruvate <=> 3-Sulfino-L-alanine. 3-Sulfino-L-alanine + 2-Oxoglutarate <=> 3-Sulfinylpyruvate + L-Glutamate (R02619, EC 2.6.1.1). Catalysed by aspartate aminotransferase: BXT84_11220.
  L-Cysteine + [Enzyme]-cysteine <=> [Enzyme]-S-sulfanylcysteine. [Enzyme]-cysteine + L-Cysteine <=> [Enzyme]-S-sulfanylcysteine + L-Alanine (R07460, EC 2.8.1.7). Catalysed by cysteine desulfurase: BXT84_10340.
  3-Sulfino-L-alanine <=> Hypotaurine. 3-Sulfino-L-alanine <=> Hypotaurine + CO2 (R02466, EC 4.1.1.15). Catalysed by glutamate decarboxylase: BXT84_07045.
  Taurine <=> L-Cysteate. L-Cysteate <=> Taurine + CO2 (R01682, EC 4.1.1.15). Catalysed by glutamate decarboxylase: BXT84_07045.
  Mercaptopyruvate <=> L-Cysteine. L-Cysteine + 2-Oxoglutarate <=> Mercaptopyruvate + Glutamate (R00896, EC 2.6.1.1). Catalysed by aspartate aminotransferase: BXT84_11220.
  Phosphoenolpyruvate <=> Pyruvate. Nucleoside triphosphate + Pyruvate <=> NDP + Phosphoenolpyruvate (R02320, EC 2.7.1.40). Catalysed by pyruvate kinase: BXT84_11170.
  Oxaloacetate <=> L-Aspartate. L-Aspartate + H2O + Oxygen <=> Oxaloacetate + Ammonia + Hydrogen peroxide (R00357, EC 1.4.3.16). Catalysed by L-aspartate oxidase: BXT84_04865.
  L-Threonine O-3-phosphate <=> D-1-Aminopropan-2-ol O-phosphate. L-Threonine O-3-phosphate <=> D-1-Aminopropan-2-ol O-phosphate + CO2 (R06530, EC 4.1.1.81). Catalysed by threonine-phosphate decarboxylase: BXT84_09195.
  2-Oxoglutarate <=> Succinyl-CoA. 2-Oxoglutarate + CoA + NAD+ <=> Succinyl-CoA + CO2 + NADH + H+ (R08549, EC 1.2.1.105). Catalysed by 2-oxoglutarate dehydrogenase E1 component: BXT84_08405; dihydrolipoyl dehydrogenase: BXT84_00975, BXT84_01035, BXT84_01885, BXT84_13485; 2-oxoglutarate dehydrogenase E2 component (dihydrolipoamide succinyltransferase): BXT84_08400.
  D-Glutamate <=> D-Glutamine. D-Glutamine + H2O <=> D-Glutamate + Ammonia (R01579, EC 3.5.1.2). Catalysed by phosphoribosylformylglycinamidine synthase subunit PurQ / glutaminase: BXT84_08670.
  5'-Methylthioadenosine <=> 5'-S-Methyl-5'-thioinosine. 5'-Methylthioadenosine + H2O <=> 5'-S-Methyl-5'-thioinosine + Ammonia (R09660, EC 3.5.4.31). Catalysed by 5-methylthioadenosine/S-adenosylhomocysteine deaminase: BXT84_06725, BXT84_10395.
  5'-S-Methyl-5'-thioinosine <=> S-Methyl-5-thio-D-ribose 1-phosphate. 5'-S-Methyl-5'-thioinosine + Orthophosphate <=> Hypoxanthine + S-Methyl-5-thio-D-ribose 1-phosphate (R09668, EC 2.4.2.44). Catalysed by 5'-methylthioinosine phosphorylase: BXT84_06715.
  2-Methylpropanoyl-CoA <=> 2-Methylprop-2-enoyl-CoA. 2-Methylpropanoyl-CoA + Acceptor <=> 2-Methylprop-2-enoyl-CoA + Reduced acceptor (R02661, EC 1.3.8.7). Catalysed by acyl-CoA dehydrogenase: BXT84_07380.
  2-Methylprop-2-enoyl-CoA <=> (S)-3-Hydroxyisobutyryl-CoA. 2-Methylprop-2-enoyl-CoA + H2O <=> (S)-3-Hydroxyisobutyryl-CoA (R04224, EC 4.2.1.17). Catalysed by enoyl-CoA hydratase: BXT84_12400.
  (S)-3-Hydroxyisobutyrate <=> (S)-Methylmalonate semialdehyde. (S)-3-Hydroxyisobutyrate + NAD+ <=> (S)-Methylmalonate semialdehyde + NADH + H+ (R05066, EC 1.1.1.31). Catalysed by 3-hydroxyisobutyrate dehydrogenase: BXT84_14615.
  (S)-Methylmalonate semialdehyde <=> Propanoyl-CoA. (S)-Methylmalonate semialdehyde + CoA + NAD+ <=> Propanoyl-CoA + CO2 + NADH + H+ (R00935, EC 1.2.1.27). Catalysed by malonate-semialdehyde dehydrogenase (acetylating) / methylmalonate-semialdehyde dehydrogenase: BXT84_08065.
  (S)-Methylmalonate semialdehyde <=> Methylmalonate. (S)-Methylmalonate semialdehyde + NAD+ + H2O <=> Methylmalonate + NADH + H+ (R03869, EC 1.2.1.3). Catalysed by aldehyde dehydrogenase (NAD+): BXT84_07630.
  (S)-Methylmalonate semialdehyde <=> L-3-Aminoisobutanoate. L-3-Aminoisobutanoate + 2-Oxoglutarate <=> (S)-Methylmalonate semialdehyde + L-Glutamate (R04188, EC 2.6.1.22). Catalysed by 4-aminobutyrate aminotransferase / (S)-3-amino-2-methylpropionate transaminase / 5-aminovalerate transaminase: BXT84_12085.
  2-Methylpropanoyl-CoA <=> [Dihydrolipoyllysine-residue (2-methylpropanoyl)transferase] S-(2-methylpropanoyl)dihydrolipoyllysine. 2-Methylpropanoyl-CoA + Enzyme N6-(dihydrolipoyl)lysine <=> CoA + [Dihydrolipoyllysine-residue (2-methylpropanoyl)transferase] S-(2-methylpropanoyl)dihydrolipoyllysine (R02662, EC 2.3.1.168). Catalysed by 2-oxoisovalerate dehydrogenase E2 component (dihydrolipoyl transacylase): BXT84_00995.
  D-Phenylalanine <=> Phenylpyruvate. D-Phenylalanine + 2-Oxoglutarate <=> Phenylpyruvate + D-Glutamate (R01582, EC 2.6.1.21). Catalysed by D-alanine transaminase: BXT84_11175.
  2-Phenylacetamide <=> Phenylacetic acid. 2-Phenylacetamide + H2O <=> Phenylacetic acid + Ammonia (R02540, EC 3.5.1.4). Catalysed by amidase: BXT84_04710, BXT84_10625.
  2,5-Dihydroxybenzoate <=> Maleylpyruvate. 2,5-Dihydroxybenzoate + Oxygen <=> Maleylpyruvate (R02656, EC 1.13.11.4). Catalysed by gentisate 1,2-dioxygenase: BXT84_09510.
  4-Hydroxyphenylacetate <=> 3,4-Dihydroxyphenylacetate. 4-Hydroxyphenylacetate + Oxygen + NADH + H+ <=> 3,4-Dihydroxyphenylacetate + NAD+ + H2O (R02698, EC 1.14.14.9). Catalysed by 4-hydroxyphenylacetate 3-monooxygenase: BXT84_13350.
  Mandelonitrile <=> Prunasin. Prunasin + H2O <=> Mandelonitrile + D-Glucose (R02558, EC 3.2.1.21). Catalysed by beta-glucosidase: BXT84_03205, BXT84_14660, BXT84_15025.
  Prunasin <=> Amygdalin. Prunasin + D-Glucose <=> Amygdalin + H2O (R02985, EC 3.2.1.21). Catalysed by beta-glucosidase: BXT84_03205, BXT84_14660, BXT84_15025.
  Quercetin <=> Isoquercitrin. Isoquercitrin + H2O <=> Quercetin + beta-D-Glucose (R13065, EC 3.2.1.21). Catalysed by beta-glucosidase: BXT84_03205, BXT84_14660, BXT84_15025.
  Itaconate <=> Itaconyl-CoA. ATP + Itaconate + CoA <=> ADP + Orthophosphate + Itaconyl-CoA (R02404, EC 6.2.1.5). Catalysed by succinyl-CoA synthetase alpha subunit: BXT84_09910; succinyl-CoA synthetase beta subunit: BXT84_09905.
  GTP <=> GMP. GTP + H2O <=> GMP + Diphosphate (R00426, EC 3.6.1.9). Catalysed by nucleoside triphosphate diphosphatase: BXT84_01565.
  GTP <=> Guanosine 3'-diphosphate 5'-triphosphate. ATP + GTP <=> AMP + Guanosine 3'-diphosphate 5'-triphosphate (R00429, EC 2.7.6.5). Catalysed by GTP diphosphokinase / guanosine-3',5'-bis(diphosphate) 3'-diphosphatase: BXT84_05515.
  Guanosine 3'-diphosphate 5'-triphosphate <=> Guanosine 3',5'-bis(diphosphate). Guanosine 3'-diphosphate 5'-triphosphate + H2O <=> Guanosine 3',5'-bis(diphosphate) + Orthophosphate (R03409, EC 3.6.1.11, 3.6.1.40). Catalysed by exopolyphosphatase / guanosine-5'-triphosphate,3'-diphosphate pyrophosphatase: BXT84_05975, BXT84_05995, BXT84_07315.
  Guanosine 3',5'-bis(diphosphate) <=> GDP. Guanosine 3',5'-bis(diphosphate) + H2O <=> GDP + Diphosphate (R00336, EC 3.1.7.2). Catalysed by GTP diphosphokinase / guanosine-3',5'-bis(diphosphate) 3'-diphosphatase: BXT84_05515.
  GDP <=> GTP. GTP + Pyruvate <=> GDP + Phosphoenolpyruvate (R00430, EC 2.7.1.40). Catalysed by pyruvate kinase: BXT84_11170.
  Guanine <=> GMP. GMP + Diphosphate <=> Guanine + 5-Phospho-alpha-D-ribose 1-diphosphate (R01229, EC 2.4.2.8). Catalysed by hypoxanthine phosphoribosyltransferase: BXT84_08645.
  Xanthine <=> Xanthosine 5'-phosphate. Xanthosine 5'-phosphate + Diphosphate <=> Xanthine + 5-Phospho-alpha-D-ribose 1-diphosphate (R02142, EC 2.4.2.8). Catalysed by hypoxanthine phosphoribosyltransferase: BXT84_08645.
  Xanthosine 5'-phosphate <=> Xanthosine. Xanthosine 5'-phosphate + H2O <=> Xanthosine + Orthophosphate (R02719, EC 3.1.3.5). Catalysed by 5'/3'-nucleotidase: BXT84_06750, BXT84_13905.
  dGTP <=> dGMP. dGTP + H2O <=> dGMP + Diphosphate (R01855, EC 3.6.1.-). Catalysed by XTP/dITP diphosphohydrolase: BXT84_02980.
  Deoxyguanosine <=> dGMP. dGMP + H2O <=> Deoxyguanosine + Orthophosphate (R01968, EC 3.1.3.5). Catalysed by 5'/3'-nucleotidase: BXT84_06750, BXT84_13905.
  Tetrahydrofolate <=> 10-Formyltetrahydrofolate. 10-Formyltetrahydrofolate + H2O <=> Formate + Tetrahydrofolate (R00944, EC 3.5.1.10). Catalysed by formyltetrahydrofolate deformylase: BXT84_13630.
  Tetrahydrofolate <=> Folinic acid. Folinic acid + L-Glutamate <=> Tetrahydrofolate + N-Formyl-L-glutamate (R03189, EC 2.1.2.5). Catalysed by glutamate formiminotransferase / 5-formyltetrahydrofolate cyclo-ligase: BXT84_08480.
